One subsystem of 1947196.0 (lanl/friendlyNets), a genome-scale metabolic model of Prevotella sp. UBA6836: 18 reactions and 11 genes.
The model file names no subsystems; reactions are grouped by the subsystem or pathway that their identifiers have in BiGG, VMH, KEGG or MetaCyc, so a group may be only a fragment of its pathway.

- Phosphoenolpyruvate + H2O + D-Arabinose5-phosphate → 3-Deoxy-D-manno-octulosonate8-phosphate + Phosphate in the cytosol. phosphoenolpyruvate:D-arabinose-5-phosphate C-(1-carboxyvinyl)transferase (phosphate-hydrolysing, 2-carboxy-2-oxoethyl-forming) (EC 2.5.1.55, 4.1.2.16), encoded by MCX4293962.1 or MCX4293022.1.
- H2O + 3-Deoxy-D-manno-octulosonate8-phosphate → KDO + Phosphate in the cytosol. 3-Deoxy-D-manno-octulosonate-8-phosphate 8-phosphohydrolase (EC 3.1.3.45), encoded by MCX4294178.1 or MCX4292697.1.
- CTP + KDO → PPi + H+ + CMP-KDO in the cytosol. CTP:3-deoxy-D-manno-octulosonate cytidylyltransferase (EC 2.7.7.38), no gene assigned.
- CMP-KDO + KDO-lipid IV(A) ⇌ kdo2-lipid iva + CMP + H+ in the cytosol. CMP-3-deoxy-D-manno-oct-2-ulosonate:(KDO)-lipid IVA 3-deoxy-D-manno-oct-2-ulosonate transferase (EC 2.4.99.13), encoded by MCX4292778.1.
- kdo2-lipid iva + Dodecanoyl-ACP → Lauroyl-KDO2-lipid IV(A) + ACP in the cytosol. Endotoxin Synthesis (lauroyl transferase) (EC 2.3.1.-, 2.3.1.241), no gene assigned.
- Lauroyl-KDO2-lipid IV(A) + Myristoyl-ACP → kdo2-lipid a + ACP in the cytosol. Endotoxin Synthesis (myristoyl transferase) (EC 2.3.1.-), no gene assigned.
- CMP-KDO + Lipid IV(A) ⇌ CMP + H+ + KDO-lipid IV(A) in the cytosol. CMP-3-deoxy-D-manno-oct-2-ulosonate:lipid IVA 3-deoxy-D-manno-oct-2-ulosonate transferase (EC 2.4.99.12), encoded by MCX4292778.1.
- UDP-N-acetylglucosamine + H+ + HMA → UDP-3-O-(beta-hydroxymyristoyl)-N-acetylglucosamine + ACP in the cytosol. (R)-3-Hydroxytetradecanoly-[acyl-carrier-protein]:UDP-N-acetyl-glucosamine 3-O-(3-hydroxytetradecanoyl)transferase (EC 2.3.1.129), encoded by MCX4292470.1 or MCX4293332.1.
- UDP-3-O-(beta-hydroxymyristoyl)-N-acetylglucosamine + H2O ⇌ Acetate + UDP-3-O-(beta-hydroxymyristoyl)-D-glucosamine in the cytosol. UDP-3-O-[(3R)-3-hydroxymyristoyl]-N-acetylglucosamine amidohydrolase (EC 3.5.1.108), encoded by MCX4293333.1.
- UDP-3-O-(beta-hydroxymyristoyl)-D-glucosamine + HMA → UDP-2,3-bis(3-hydroxytetradecanoyl)glucosamine + ACP in the cytosol. (3R)-3-hydroxymyristoyl-[acyl-carrier protein]:UDP-3-O-[(3R)-3-hydroxymyristoyl]-alpha-D-glucosamine N-acetyltransferase (EC 2.3.1.191), encoded by MCX4293334.1.
- UDP-2,3-bis(3-hydroxytetradecanoyl)glucosamine + Lipid X ⇌ UDP + Lipid A disaccharide in the cytosol. UDP-2,3-bis(3-hydroxytetradecanoyl)glucosamine:2,3-bis-(3-hydroxytetradecanoyl)-alpha-D-glucosaminyl-1-phosphate 2,3-bis(3-hydroxytetradecanoyl)-glucosaminyltransferase (EC 2.4.1.182), encoded by MCX4293460.1.
- Lipid A disaccharide + ATP → Lipid IV(A) + ADP + H+ in the cytosol. ATP:2,3,2',3'-tetrakis(3-hydroxytetradecanoyl)-D-glucosaminyl-beta-D-1,6-glucosaminyl-alpha-phosphate 4-O'-phosphotransferase (EC 2.7.1.130), encoded by MCX4293005.1.
- H2O + UDP-2,3-bis(3-hydroxytetradecanoyl)glucosamine → 2 H+ + UMP + Lipid X in the cytosol. UDP-2,3-bis[(3R)-3-hydroxymyristoyl]-alpha-D-glucosamine 2,3-bis[(3R)-3-hydroxymyristoyl]-beta-D-glucosaminyl 1-phosphate phosphohydrolase (EC 3.6.1.54), no gene assigned.
- Sedoheptulose7-phosphate → D-Glycero-D-manno-heptose7-phosphate in the cytosol. D-glycero-beta-D-manno-heptose-7-phosphate aldose-ketose-isomerase (EC 5.3.1.28), no gene assigned.
- D-Glycero-D-manno-heptose7-phosphate + ATP → D-Glycero-D-manno-heptose1-7-bisphosphate + ADP + H+ in the cytosol. ATP:D-glycero-beta-D-manno-heptose 7-phosphate 1-phosphotransferase (EC 2.7.1.167), no gene assigned.
- H2O + D-Glycero-D-manno-heptose1-7-bisphosphate → D-Glycero-D-manno-heptose1-phosphate + Phosphate in the cytosol. D-glycero-beta-D-manno-heptose 1,7-bisphosphate 7-phosphohydrolase (EC 3.1.3.82), no gene assigned.
- ATP + D-Glycero-D-manno-heptose1-phosphate → ADP-D-glycero-D-manno-heptose + PPi in the cytosol. ATP:D-glycero-beta-D-manno-heptose 1-phosphate adenylyltransferase (EC 2.7.7.70), no gene assigned.
- ADP-D-glycero-D-manno-heptose → ADP-L-glycero-D-manno-heptose in the cytosol. ADP-D-glycero-D-manno-heptose 6-epimerase (EC 5.1.3.20), no gene assigned.

Genes: MCX4293005.1, MCX4293962.1, MCX4293022.1, MCX4294178.1, MCX4292697.1, MCX4293460.1, MCX4293334.1, MCX4293333.1, MCX4292778.1, MCX4292470.1, MCX4293332.1

Subsystem: Lipopolysaccharide biosynthesis